Gut microbiome atlas model msp_0603c: genome-scale metabolic model of Selenomonas artemidis (metagenomic species pangenome msp_0603c)
An automatically built model of a metagenomic species pangenome from the Human Gut Microbiome Atlas. It has no gene rules.

The model has 1409 reactions, 1389 metabolites and 0 genes. Metabolites by compartment: cytosol 1241, boundary 143, extracellular 4, extracellularC 1.
The model file names no subsystems; reactions are grouped by the subsystem or pathway that their identifiers have in BiGG, VMH, KEGG or MetaCyc, so a group may be only a fragment of its pathway.

Subsystems (reactions, genes):
- Reactions with no subsystem: 371, 0
- Transport: 156, 0
- Exchange and demand reactions: 134, 0
- Purine metabolism: 57, 0
- Porphyrin and chlorophyll metabolism: 43, 0
- Pyrimidine metabolism: 39, 0
- Fatty acid biosynthesis: 34, 0
- Cysteine and methionine metabolism: 29, 0
- Glycolysis / Gluconeogenesis: 20, 0
- Arginine and proline metabolism: 20, 0
- Phenylalanine, tyrosine and tryptophan biosynthesis: 18, 0
- Aminoacyl-tRNA biosynthesis: 17, 0
- Lipopolysaccharide biosynthesis: 16, 0
- Glycine, serine and threonine metabolism: 15, 0
- Terpenoid backbone biosynthesis: 15, 0
- Amino sugar and nucleotide sugar metabolism: 14, 0
- Nicotinate and nicotinamide metabolism: 13, 0
- Starch and sucrose metabolism: 12, 0
- Alanine, aspartate and glutamate metabolism: 12, 0
- Pentose phosphate pathway: 12, 0
- Pantothenate and CoA biosynthesis: 11, 0
- Galactose metabolism: 11, 0
- Folate biosynthesis: 11, 0
- Lysine biosynthesis: 11, 0
- Valine, leucine and isoleucine degradation: 11, 0
- Fructose and mannose metabolism: 11, 0
- Valine, leucine and isoleucine biosynthesis: 11, 0
- Riboflavin metabolism: 10, 0
- Pyruvate metabolism: 9, 0
- Pentose and glucuronate interconversions: 9, 0
- Thiamine metabolism: 9, 0
- Nitrogen metabolism: 8, 0
- Ubiquinone and other terpenoid-quinone biosynthesis: 8, 0
- Glycerophospholipid metabolism: 8, 0
- One carbon pool by folate: 8, 0
- Peptidoglycan biosynthesis: 8, 0
- Streptomycin biosynthesis: 7, 0
- Citrate cycle (TCA cycle): 7, 0
- Glyoxylate and dicarboxylate metabolism: 7, 0
- beta-Alanine metabolism: 7, 0
- Fatty acid elongation: 7, 0
- Glycerolipid metabolism: 7, 0
- Biosynthesis of unsaturated fatty acids: 7, 0
- Drug metabolism - other enzymes: 7, 0
- Vitamin B6 metabolism: 6, 0
- Butanoate metabolism: 6, 0
- Methane metabolism: 6, 0
- Biotin metabolism: 5, 0
- Histidine metabolism: 5, 0
- Selenocompound metabolism: 5, 0
- Primary bile acid biosynthesis: 5, 0
- Glutathione metabolism: 4, 0
- Phenylalanine metabolism: 4, 0
- Propanoate metabolism: 4, 0
- Aminobenzoate degradation: 4, 0
- Tryptophan metabolism: 4, 0
- Steroid hormone biosynthesis: 4, 0
- Chloroalkane and chloroalkene degradation: 4, 0
- Limonene and pinene degradation: 4, 0
- D-Glutamine and D-glutamate metabolism: 3, 0
- Lysine degradation: 3, 0
- Sulfur metabolism: 3, 0
- Phosphonate and phosphinate metabolism: 3, 0
- Benzoate degradation: 3, 0
- Cyanoamino acid metabolism: 3, 0
- Ascorbate and aldarate metabolism: 3, 0
- Steroid biosynthesis: 3, 0
- alpha-Linolenic acid metabolism: 3, 0
- Nitrotoluene degradation: 3, 0
- D-Alanine metabolism: 2, 0
- Carbon fixation in photosynthetic organisms: 2, 0
- Inositol phosphate metabolism: 2, 0
- Phenylpropanoid biosynthesis: 2, 0
- Fatty Acid Degradation: 2, 0
- adenosylcobalamin biosynthesis II (aerobic): 2, 0
- (aminomethyl)phosphonate degradation: 1, 0
- pyruvate fermentation to acetate and lactate I: 1, 0
- Carbon fixation pathways in prokaryotes: 1, 0
- superpathway of chorismate metabolism: 1, 0
- S-methyl-5-thio-alpha-D-ribose 1-phosphate degradation II: 1, 0
- glycerol degradation V: 1, 0
- Synthesis and degradation of ketone bodies: 1, 0
- superpathway of (Kdo)2-lipid A biosynthesis: 1, 0
- succinoglycan biosynthesis: 1, 0
- D-arabinose degradation II: 1, 0
- sedoheptulose bisphosphate bypass: 1, 0
- L-lysine biosynthesis I: 1, 0
- C5-Branched dibasic acid metabolism: 1, 0
- Taurine and hypotaurine metabolism: 1, 0
- Tyrosine metabolism: 1, 0
- phenylmercury acetate degradation: 1, 0
- Caprolactam degradation: 1, 0
- D-Arginine and D-ornithine metabolism: 1, 0
- poly(ribitol phosphate) wall teichoic acid biosynthesis I (B. subtilis): 1, 0
- unsaturated, even numbered fatty acid beta-oxidation: 1, 0
- Biosynthesis of ansamycins: 1, 0
- Bisphenol degradation: 1, 0
- Metabolism of xenobiotics by cytochrome P450: 1, 0
- long-chain fatty acid activation: 1, 0
- N-Glycan biosynthesis: 1, 0
- Ether lipid metabolism: 1, 0
- UREA CYCLE: 1, 0
- Styrene degradation: 1, 0
- Geraniol degradation: 1, 0
- enterobacterial common antigen biosynthesis: 1, 0
- superpathway of fatty acid biosynthesis II (plant): 1, 0
- superpathway of branched chain amino acid biosynthesis: 1, 0
- Xylene degradation: 1, 0
- superpathway of phospholipid biosynthesis I (bacteria): 1, 0
- Drug metabolism - cytochrome P450: 1, 0
- sulfide oxidation III (persulfide dioxygenase): 1, 0
- ketogluconate metabolism: 1, 0
- Polyketide sugar unit biosynthesis: 1, 0
- ATP biosynthesis: 1, 0
- L-leucine degradation I: 1, 0

Biomass reaction Biomass_Bacteria: 54.613 H2O + 59.98 ATP + 0.001787 NAD + 4.5e-05 NADH + 0.000335 NADPH + 0.000112 NADP + 0.000168 CoA + 0.01128 NH3 + 0.000223 FAD + 0.000223 Pyridoxal phosphate + 0.000223 S-Adenosyl-L-methionine + 0.000279 Acetyl-CoA + 0.2557 L-Glutamate + 0.000223 Heme + 0.003008 Mn2+ + 0.5953 Glycine + 0.003008 Zn2+ + 0.4991 L-Alanine + 0.2091 GTP + 0.3334 L-Lysine + 0.2342 L-Aspartate + 0.000223 GSH + 0.00376 Sulfate + 0.2874 L-Arginine + 0.1298 CTP + 0.2557 L-Glutamine + 0.2097 L-Serine + 0.000223 TPP + 0.003008 Cu2+ + 0.1493 L-Methionine + 0.1401 UTP + 0.004512 Ca2+ + 0.05523 L-Tryptophan + 0.18 L-Phenylalanine + 0.134 L-Tyrosine + 3.1e-05 Malonyl-CoA + 9.8e-05 Succinyl-CoA + 0.08899 L-Cysteine + 0.000223 Tetrahydrofolate + 0.004512 Cl- + 0.4378 L-Leucine + 0.02481 dATP + 0.03327 Putrescine + 0.0921 L-Histidine + 0.000223 5-10-Methylenetetrahydrofolate + 0.2148 L-Proline + 0.2342 L-Asparagine + 0.003008 Co2+ + 0.4119 L-Valine + 0.2465 L-Threonine + 0.000223 10-Formyltetrahydrofolate + 0.000223 Chorismate + 0.000223 Riboflavin + 0.02561 dGTP + 0.007519 Mg + 0.006744 Spermidine + 0.2823 L-Isoleucine + 0.000223 5-Methyltetrahydrofolate + 0.02561 dCTP + 0.02481 TTP + 0.000223 Siroheme + 5.5e-05 Bactoprenyl diphosphate + 0.006767 Fe2+ + 0.006767 fe3 + 0.001345 two linked disacharide tripeptide murein units (uncrosslinked, middle of chain) + 0.000605 two disacharide linked murein units, tripeptide crosslinked tetrapeptide (A2pm->D-ala) (middle of chain) + 0.005381 two linked disacharide tetrapeptide murein units (uncrosslinked, middle of chain) + 0.005448 two disacharide linked murein units, tetrapeptide corsslinked tetrapeptide (A2pm->D-ala) (middle of chain) + 0.000673 three disacharide linked murein units (tetrapeptide crosslinked tetrapeptide (A2pm->D-ala) & tetrapeptide corsslinked tetrapeptide (A2pm->D-ala)) (middle of chain) => 59.81 ADP + 58.8062 Phosphate + 0.7498 PPi + 59.81 H+ + Biomass